Reactions with no subsystem in Saccharomyces cerevisiae S288C
Subsystem of CEN.PK113-7D (cdanielmachado/yeast_36_strains), a genome-scale metabolic model of Saccharomyces cerevisiae S288C. It holds 5 reactions and 8 genes.

1. ADP ribose 2 3 cyclic phosphodiesterase
   2',3'-Cyclic AMP + H2O + H+ => Adenosine 2 phosphate  (cytosol)
   Genes: CPD1 [YGR247W]

2. Trans aconitate 3 methyltransferase
   Trans-Aconitate + S-Adenosyl-L-methionine => E 3 carboxyl 2 pentenedioate 5 methyl ester + S-Adenosyl-L-homocysteine  (cytosol)
   Genes: TMT1 [YER175C]

3. Hydrogen peroxide reductase  thioredoxin   mitochondrial, EC 1.11.1.15, 1.11.1.16
   Hydrogen peroxide + Reduced thioredoxin <=> 2 H2O + Oxidized thioredoxin  (mitochondria)
   Genes: PRX1 [YBL064C] and TRX3 [YCR083W]

4. Thioredoxin  nuclear  irreversible, EC 1.11.1.15, 1.11.1.16
   Hydrogen peroxide + Reduced thioredoxin => 2 H2O + Oxidized thioredoxin  (nucleus)
   Genes: (DOT5 [YIL010W] and TRX1 [YLR043C]) or (DOT5 [YIL010W] and TRX2 [YGR209C])

5. Hydrogen peroxide reductase  thioredoxin   peroxisomal, EC 1.11.1.15, 1.11.1.16
   Hydrogen peroxide + Reduced thioredoxin <=> 2 H2O + Oxidized thioredoxin  (peroxisome/glyoxysome)
   Genes: (AHP1 [YLR109W] and TRX1 [YLR043C]) or (AHP1 [YLR109W] and TRX2 [YGR209C])